Pathway: Vancomycin resistance - Paraburkholderia sp. 22B1P
KEGG pathway pazz01502
Organism: Paraburkholderia sp. 22B1P (Prokaryotes > Bacteria > Betaproteobacteria > Paraburkholderia)
Derived from the reference map by orthology, which does not show that the pathway is active here.
Only part of this genome's gene assignments is listed here.
Class: Human Diseases > Drug resistance: antimicrobial

Genes
  mraY (PBP221_28580): (GenBank) phospho-N-acetylmuramoyl-pentapeptide-transferase [K01000; EC 2.7.8.13]
  alr (PBP221_12450): (GenBank) alanine racemase [K01775; EC 5.1.1.1]
  alr (PBP221_82420): (GenBank) alanine racemase [K01775; EC 5.1.1.1]
  PBP221_28530: D-alanine--D-alanine ligase [K01921; EC 6.3.2.4]
  murF (PBP221_28590): (GenBank) UDP-N-acetylmuramoyl-tripeptide--D-alanyl-D-alanine ligase [K01929; EC 6.3.2.10]
  murG (PBP221_28550): (GenBank) undecaprenyldiphospho-muramoylpentapeptide beta-N-acetylglucosaminyltransferase [K02563; EC 2.4.1.227]
  ddpX (PBP221_55680): (GenBank) D-alanyl-D-alanine dipeptidase [K08641; EC 3.4.13.22]
